One subsystem of Gut microbiome atlas model msp_0092, a genome-scale metabolic model of Sutterella wadsworthensis 1 (metagenomic species pangenome msp_0092): 5 reactions.
The model file names no subsystems; reactions are grouped by the subsystem or pathway that their identifiers have in BiGG, VMH, KEGG or MetaCyc, so a group may be only a fragment of its pathway.

- NADPH + H+ + Acetoacetyl-CoA → NADP + (S)-3-Hydroxybutyryl-CoA in the cytosol. (S)-3-Hydroxybutanoyl-CoA:NADP+ oxidoreductase (EC 1.1.1.157), no gene assigned.
- H+ + Glutaconyl-1-CoA → CO2 + Crotonyl-CoA in the cytosol. Glutaconyl-1-CoA carboxy-lyase (EC 4.1.1.70), no gene assigned.
- 4-Carboxymuconolactone ⇌ H+ + 3-Carboxy-cis,cis-muconate in the cytosol. 2-Carboxy-2,5-dihydro-5-oxofuran-2-acetate lyase (decyclizing) (EC 5.5.1.2), no gene assigned.
- H+ + 4-Carboxymuconolactone ⇌ CO2 + 3-oxoadipate-enol-lactone in the cytosol. 4-Carboxymuconolactone carboxy-lyase (EC 4.1.1.44), no gene assigned.
- H2O + 3-oxoadipate-enol-lactone → H+ + 3-Oxoadipate in the cytosol. 4-Carboxymethylbut-3-en-4-olide enol-lactonohydrolase (EC 3.1.1.24), no gene assigned.

Subsystem: Benzoate degradation